490.6 (emmamglass/Bacterial_Pathogens_GENRE_Database): Ether lipid metabolism
Organism: Neisseria sicca
3 reactions and 3 genes.
The model file names no subsystems; reactions are grouped by the subsystem or pathway that their identifiers have in BiGG, VMH, KEGG or MetaCyc, so a group may be only a fragment of its pathway.
Gene identifiers with a prefix, such as prb:X636_23710, appear to be sequence matches in KEGG and can belong to other species.

1. R07385 (rxn33140_c), EC 3.1.4.4
   Plasmenylethanolamine + H2O <-> Aminoethanol + 2-Acyl-1-(1-alkenyl)-sn-glycero-3-phosphate + H+  (cytosol)
   Genes: prb:X636_23710 or sur:STAUR_1157

2. Plasmanylcholine 2-acylhydrolase (rxn07264_c), EC 3.1.1.4
   1-Radyl-2-acyl-sn-glycero-3-phosphocholine + H2O <-> 1-Alkyl-sn-glycero-3-phosphocholine + Carboxylic acid + H+  (cytosol)
   Genes: nsi:A6J88_01045

3. Plasmenylethanolamine 2-acylhydrolase (rxn07256_c), EC 3.1.1.4
   H2O + Plasmenylethanolamine <-> 1-Alkenylglycerophosphoethanolamine + Carboxylic acid + H+  (cytosol)
   Genes: nsi:A6J88_01045